One subsystem of Path2Models BMID000000142182, a genome-scale metabolic model of Mesorhizobium australicum (strain LMG 24608 / HAMBI 3006 / WSM2073): 1 reaction and 1 gene.
The model assigns no subsystems; reactions are grouped by the KEGG pathway of their KEGG reaction, so a group may be only a fragment of its pathway. Arrows are two-way because the pipeline did not curate directions.

1. sedoheptulose-7-phosphate:D-glyceraldehyde-3-phosphate glycolaldehydetransferase, EC 2.2.1.-, 2.2.1.1
   sedoheptulose 7-phosphate(2-) + 1-deoxy-1-imino-D-erythrose 4-phosphate <-> 3-amino-3-deoxy-D-fructose 6-phosphate + D-ribose 5-phosphate  (intracellular)
   Genes: tkt

Subsystem: Biosynthesis of ansamycins